Pathway: 2-Oxocarboxylic acid metabolism - Pseudomonas sp. KUIN-1
KEGG pathway psku01210
Organism: Pseudomonas sp. KUIN-1 (Prokaryotes > Bacteria > other Gammaproteobacteria > Pseudomonas)
The steps and any description are KEGG's general ones. This genome's genes are matched to them by orthology.
Class: Pathway map

[Valine/isoleucine biosynthesis, pyruvate => valine / 2-oxobutanoate => isoleucine (module M00019, complete in this genome)]
(1) Pyruvate => (S)-2-Acetolactate. (S)-2-Acetolactate + CO2 <=> 2 Pyruvate (R00226, EC 2.2.1.6). Catalysed by acetolactate synthase I/II/III large subunit: KUIN1_08630; acetolactate synthase I/III small subunit: ilvH (KUIN1_08640).
(2) (S)-2-Acetolactate <=> 3-Hydroxy-3-methyl-2-oxobutanoic acid (R05071, EC 1.1.1.86). Catalysed by ketol-acid reductoisomerase: ilvC (KUIN1_08650).
(3) 3-Hydroxy-3-methyl-2-oxobutanoic acid => (R)-2,3-Dihydroxy-3-methylbutanoate. (R)-2,3-Dihydroxy-3-methylbutanoate + NADP+ <=> 3-Hydroxy-3-methyl-2-oxobutanoic acid + NADPH + H+ (R04440, EC 1.1.1.86). Catalysed by ketol-acid reductoisomerase: ilvC.
Alternative to steps 2-3: (S)-2-Acetolactate => (R)-2,3-Dihydroxy-3-methylbutanoate. (R)-2,3-Dihydroxy-3-methylbutanoate + NADP+ <=> (S)-2-Acetolactate + NADPH + H+ (R04439, EC 1.1.1.86). Catalysed by ketol-acid reductoisomerase: ilvC.
(4) (R)-2,3-Dihydroxy-3-methylbutanoate => 3-Methyl-2-oxobutanoic acid. (R)-2,3-Dihydroxy-3-methylbutanoate <=> 3-Methyl-2-oxobutanoic acid + H2O (R04441, EC 4.2.1.9). Catalysed by dihydroxy-acid dehydratase: ilvD (KUIN1_04800).
(5) 3-Methyl-2-oxobutanoic acid <=> L-Valine. L-Valine + 2-Oxoglutarate <=> 3-Methyl-2-oxobutanoic acid + L-Glutamate (R01214, EC 2.6.1.42). Catalysed by branched-chain amino acid aminotransferase: KUIN1_11950.
(6) New starting compound: 2-Oxobutanoate => (S)-2-Aceto-2-hydroxybutanoate. Pyruvate + 2-Oxobutanoate <=> (S)-2-Aceto-2-hydroxybutanoate + CO2 (R08648, EC 2.2.1.6). Catalysed by acetolactate synthase I/II/III large subunit: KUIN1_08630; acetolactate synthase I/III small subunit: ilvH.
(7) (S)-2-Aceto-2-hydroxybutanoate <=> (R)-3-Hydroxy-3-methyl-2-oxopentanoate (R05069, EC 1.1.1.86). Catalysed by ketol-acid reductoisomerase: ilvC.
(8) (R)-3-Hydroxy-3-methyl-2-oxopentanoate => (R)-2,3-Dihydroxy-3-methylpentanoate. (R)-2,3-Dihydroxy-3-methylpentanoate + NADP+ <=> (R)-3-Hydroxy-3-methyl-2-oxopentanoate + NADPH + H+ (R05068, EC 1.1.1.86). Catalysed by ketol-acid reductoisomerase: ilvC.
(9) (R)-2,3-Dihydroxy-3-methylpentanoate => (S)-3-Methyl-2-oxopentanoic acid. (R)-2,3-Dihydroxy-3-methylpentanoate <=> (S)-3-Methyl-2-oxopentanoic acid + H2O (R05070, EC 4.2.1.9). Catalysed by dihydroxy-acid dehydratase: ilvD.
(10) (S)-3-Methyl-2-oxopentanoic acid <=> L-Isoleucine. L-Isoleucine + 2-Oxoglutarate <=> (S)-3-Methyl-2-oxopentanoic acid + L-Glutamate (R02199, EC 2.6.1.42). Catalysed by branched-chain amino acid aminotransferase: KUIN1_11950.

[Citrate cycle, first carbon oxidation, oxaloacetate => 2-oxoglutarate (module M00010, complete in this genome)]
(1) Oxaloacetate + Acetyl-CoA => Citrate. Citrate + CoA <=> Acetyl-CoA + H2O + Oxaloacetate (R00351, EC 2.3.3.1, 2.3.3.5). Catalysed by citrate synthase: KUIN1_19880; 2-methylcitrate synthase: KUIN1_20740.
(2) Citrate => Isocitrate. Citrate <=> cis-Aconitate + H2O (R01325, EC 4.2.1.3). Catalysed by aconitate hydratase: KUIN1_33670; aconitate hydratase 2 / 2-methylisocitrate dehydratase: KUIN1_17120. Then: Isocitrate <=> cis-Aconitate + H2O (R01900, EC 4.2.1.3). Catalysed by aconitate hydratase: KUIN1_33670; aconitate hydratase 2 / 2-methylisocitrate dehydratase: KUIN1_17120. Alternatively: Citrate <=> Isocitrate (R01324, EC 4.2.1.3). Catalysed by aconitate hydratase: KUIN1_33670; aconitate hydratase 2 / 2-methylisocitrate dehydratase: KUIN1_17120.
(3) Isocitrate => 2-Oxoglutarate. Isocitrate + NADP+ <=> Oxalosuccinate + NADPH + H+ (R01899, EC 1.1.1.42). Catalysed by isocitrate dehydrogenase: KUIN1_31400. Then: Oxalosuccinate <=> 2-Oxoglutarate + CO2 (R00268, EC 1.1.1.42). Catalysed by isocitrate dehydrogenase: KUIN1_31400. Alternatively: Isocitrate + NADP+ <=> 2-Oxoglutarate + CO2 + NADPH + H+ (R00267, EC 1.1.1.42). Catalysed by isocitrate dehydrogenase: KUIN1_31400.

[Ornithine biosynthesis, glutamate => ornithine (module M00028, complete in this genome)]
(1) L-Glutamate => N-Acetyl-L-glutamate. Acetyl-CoA + L-Glutamate <=> CoA + N-Acetyl-L-glutamate (R00259, EC 2.3.1.1). Catalysed by glutamate N-acetyltransferase / amino-acid N-acetyltransferase: argJ (KUIN1_40740); amino-acid N-acetyltransferase: argA (KUIN1_02570); N-acetylglutamate synthase: KUIN1_42060.
(2) N-Acetyl-L-glutamate => N-Acetyl-L-glutamate 5-phosphate. ATP + N-Acetyl-L-glutamate <=> ADP + N-Acetyl-L-glutamate 5-phosphate (R02649, EC 2.7.2.8). Catalysed by acetylglutamate kinase: argB (KUIN1_02180).
(3) N-Acetyl-L-glutamate 5-phosphate => N-Acetyl-L-glutamate 5-semialdehyde. N-Acetyl-L-glutamate 5-semialdehyde + Orthophosphate + NADP+ <=> N-Acetyl-L-glutamate 5-phosphate + NADPH + H+ (R03443, EC 1.2.1.38). Catalysed by N-acetyl-gamma-glutamyl-phosphate reductase: argC (KUIN1_45710).
(4) N-Acetyl-L-glutamate 5-semialdehyde => N-Acetylornithine. N-Acetylornithine + 2-Oxoglutarate <=> N-Acetyl-L-glutamate 5-semialdehyde + L-Glutamate (R02283, EC 2.6.1.11). Catalysed by acetylornithine/N-succinyldiaminopimelate aminotransferase: argD_1 (KUIN1_23500).
(5) N-Acetylornithine => L-Ornithine. N-Acetylornithine + H2O <=> Acetate + L-Ornithine (R00669, EC 3.5.1.16). Catalysed by acetylornithine deacetylase: KUIN1_01440, KUIN1_02550. Alternatively: N-Acetylornithine + L-Glutamate <=> L-Ornithine + N-Acetyl-L-glutamate (R02282, EC 2.3.1.35). Catalysed by glutamate N-acetyltransferase / amino-acid N-acetyltransferase: argJ.

[Leucine biosynthesis, 2-oxoisovalerate => 2-oxoisocaproate (module M00432, complete in this genome)]
(1) 3-Methyl-2-oxobutanoic acid + Acetyl-CoA => alpha-Isopropylmalate. alpha-Isopropylmalate + CoA <=> Acetyl-CoA + 3-Methyl-2-oxobutanoic acid + H2O (R01213, EC 2.3.3.13). Catalysed by 2-isopropylmalate synthase: leuA (KUIN1_13150).
(2) alpha-Isopropylmalate => (2R,3S)-3-Isopropylmalate. alpha-Isopropylmalate <=> 2-Isopropylmaleate + H2O (R03968, EC 4.2.1.33). Catalysed by 3-isopropylmalate/(R)-2-methylmalate dehydratase large subunit: leuC (KUIN1_19670); 3-isopropylmalate/(R)-2-methylmalate dehydratase small subunit: leuD (KUIN1_19680). Then: (2R,3S)-3-Isopropylmalate <=> 2-Isopropylmaleate + H2O (R04001, EC 4.2.1.33). Catalysed by 3-isopropylmalate/(R)-2-methylmalate dehydratase large subunit: leuC; 3-isopropylmalate/(R)-2-methylmalate dehydratase small subunit: leuD.
(3) (2R,3S)-3-Isopropylmalate => 4-Methyl-2-oxopentanoate. (2R,3S)-3-Isopropylmalate + NAD+ <=> (2S)-2-Isopropyl-3-oxosuccinate + NADH + H+ (R04426, EC 1.1.1.85). Catalysed by 3-isopropylmalate dehydrogenase: leuB (KUIN1_19690). Then: 4-Methyl-2-oxopentanoate + CO2 <=> (2S)-2-Isopropyl-3-oxosuccinate (R01652). Non-enzymatic.

[Ectoine biosynthesis, aspartate => ectoine (module M00033, partly present)]
(1) L-Aspartate => 4-Phospho-L-aspartate. ATP + L-Aspartate <=> ADP + 4-Phospho-L-aspartate (R00480, EC 2.7.2.4). Catalysed by aspartate kinase: KUIN1_35200.
(2) 4-Phospho-L-aspartate => L-Aspartate 4-semialdehyde. L-Aspartate 4-semialdehyde + Orthophosphate + NADP+ <=> 4-Phospho-L-aspartate + NADPH + H+ (R02291, EC 1.2.1.11). Catalysed by aspartate-semialdehyde dehydrogenase: asd (KUIN1_19700).
(3) L-Aspartate 4-semialdehyde => L-2,4-Diaminobutanoate. L-Glutamate + L-Aspartate 4-semialdehyde <=> 2-Oxoglutarate + L-2,4-Diaminobutanoate (R06977, EC 2.6.1.76). Catalysed by diaminobutyrate-2-oxoglutarate transaminase: KUIN1_19140, KUIN1_19310, KUIN1_25680, KUIN1_26100.
(4) L-2,4-Diaminobutanoate => N(gamma)-Acetyldiaminobutyrate. Reaction R06978. No gene is listed for this step.
(5) N(gamma)-Acetyldiaminobutyrate => Ectoine. N(gamma)-Acetyldiaminobutyrate <=> H2O + Ectoine (R06979, EC 4.2.1.108). Catalysed by L-ectoine synthase: ectC (KUIN1_03390).

[Isoleucine biosynthesis, pyruvate => 2-oxobutanoate (module M00535, partly present)]
(1) Pyruvate => (R)-2-Methylmalate. Reaction R07399. No gene is listed for this step.
(2) (R)-2-Methylmalate => 2-Methylmaleate. (R)-2-Methylmalate <=> 2-Methylmaleate + H2O (R03896, EC 4.2.1.35). Catalysed by 3-isopropylmalate/(R)-2-methylmalate dehydratase large subunit: leuC; 3-isopropylmalate/(R)-2-methylmalate dehydratase small subunit: leuD.
(3) 2-Methylmaleate => D-erythro-3-Methylmalate. 2-Methylmaleate + H2O <=> D-erythro-3-Methylmalate (R03898, EC 4.2.1.35). Catalysed by 3-isopropylmalate/(R)-2-methylmalate dehydratase large subunit: leuC; 3-isopropylmalate/(R)-2-methylmalate dehydratase small subunit: leuD.
(4) D-erythro-3-Methylmalate => 2-Oxobutanoate. 2-Oxobutanoate + CO2 + NADH + H+ <=> D-erythro-3-Methylmalate + NAD+ (R00994, EC 1.1.1.85). Catalysed by 3-isopropylmalate dehydrogenase: leuB.

[Further reactions]
2-Oxoglutarate <=> L-Glutamate. L-Alanine + 2-Oxoglutarate <=> Pyruvate + L-Glutamate (R00258, EC 2.6.1.2). Catalysed by alanine-synthesizing transaminase: KUIN1_35790.
Links 2-Oxoglutarate + L-Phenylalanine and L-Glutamate + Phenylpyruvate. L-Phenylalanine + 2-Oxoglutarate <=> Phenylpyruvate + L-Glutamate (R00694, EC 2.6.1.1). Catalysed by aspartate aminotransferase: aspB (KUIN1_27050).
Links 2-Oxoglutarate + L-Tyrosine and L-Glutamate + 3-(4-Hydroxyphenyl)pyruvate. L-Tyrosine + 2-Oxoglutarate <=> 3-(4-Hydroxyphenyl)pyruvate + L-Glutamate (R00734, EC 2.6.1.1). Catalysed by aspartate aminotransferase: aspB.
2-Oxoglutarate => Succinyl-CoA. 2-Oxoglutarate + CoA + NAD+ <=> Succinyl-CoA + CO2 + NADH + H+ (R08549, EC 1.2.1.105). Catalysed by 2-oxoglutarate dehydrogenase E1 component: sucA (KUIN1_19930); dihydrolipoyl dehydrogenase: KUIN1_19950; 2-oxoglutarate dehydrogenase E2 component (dihydrolipoamide succinyltransferase): KUIN1_19940.
2-Oxoadipate => Glutaryl-CoA. 2-Oxoadipate + CoA + NAD+ <=> Glutaryl-CoA + CO2 + NADH + H+ (R01933, EC 1.2.1.-). Catalysed by dihydrolipoyl dehydrogenase: KUIN1_19950; 2-oxoglutarate dehydrogenase E2 component (dihydrolipoamide succinyltransferase): KUIN1_19940.
2-Oxoadipate <=> L-2-Aminoadipate. L-2-Aminoadipate + 2-Oxoglutarate <=> 2-Oxoadipate + L-Glutamate (R01939, EC 2.6.1.39). Catalysed by 2-aminoadipate transaminase: KUIN1_18290.
Pyruvate => Acetyl-CoA. Pyruvate + CoA + NAD+ <=> Acetyl-CoA + CO2 + NADH + H+ (R00209, EC 1.2.1.104). Catalysed by pyruvate dehydrogenase E1 component: KUIN1_05290, KUIN1_16070; dihydrolipoyl dehydrogenase: KUIN1_19950; pyruvate dehydrogenase E2 component (dihydrolipoyllysine-residue acetyltransferase): KUIN1_05280.
3-Methyl-2-oxobutanoic acid => 2-Methylpropanoyl-CoA. 3-Methyl-2-oxobutanoic acid + CoA + NAD+ <=> 2-Methylpropanoyl-CoA + CO2 + NADH + H+ (R01210, EC 1.2.1.25). Catalysed by dihydrolipoyl dehydrogenase: KUIN1_19950.
2-Oxobutanoate <=> (S)-2-Aminobutanoate. (S)-2-Aminobutanoate + 2-Oxoglutarate <=> 2-Oxobutanoate + L-Glutamate (R10991, EC 2.6.1.42). Catalysed by branched-chain amino acid aminotransferase: KUIN1_11950.
(S)-3-Methyl-2-oxopentanoic acid => (S)-2-Methylbutanoyl-CoA. (S)-3-Methyl-2-oxopentanoic acid + CoA + NAD+ <=> (S)-2-Methylbutanoyl-CoA + CO2 + NADH + H+ (R03171, EC 1.2.1.25). Catalysed by dihydrolipoyl dehydrogenase: KUIN1_19950.
Oxaloacetate <=> L-Aspartate. L-Aspartate + 2-Oxoglutarate <=> Oxaloacetate + L-Glutamate (R00355, EC 2.6.1.1). Catalysed by aspartate aminotransferase: aspB.
alpha-Isopropylmalate => (2R,3S)-3-Isopropylmalate. (2R,3S)-3-Isopropylmalate <=> alpha-Isopropylmalate (R10170, EC 4.2.1.33). Catalysed by 3-isopropylmalate/(R)-2-methylmalate dehydratase large subunit: leuC; 3-isopropylmalate/(R)-2-methylmalate dehydratase small subunit: leuD.
(2R,3S)-3-Isopropylmalate => 4-Methyl-2-oxopentanoate. (2R,3S)-3-Isopropylmalate + NAD+ <=> 4-Methyl-2-oxopentanoate + CO2 + NADH + H+ (R10052, EC 1.1.1.85). Catalysed by 3-isopropylmalate dehydrogenase: leuB.
4-Methyl-2-oxopentanoate <=> L-Leucine. L-Leucine + 2-Oxoglutarate <=> 4-Methyl-2-oxopentanoate + L-Glutamate (R01090, EC 2.6.1.42). Catalysed by branched-chain amino acid aminotransferase: KUIN1_11950.
4-Methyl-2-oxopentanoate => 3-Methylbutanoyl-CoA. 4-Methyl-2-oxopentanoate + CoA + NAD+ <=> 3-Methylbutanoyl-CoA + CO2 + NADH + H+ (R01651, EC 1.2.1.25). Catalysed by dihydrolipoyl dehydrogenase: KUIN1_19950.
L-Alanine <=> Pyruvate. L-Alanine + Glyoxylate <=> Pyruvate + Glycine (R00369, EC 2.6.1.-). Catalysed by 2-aminoadipate transaminase: KUIN1_18290.
2-(2'-Methylthio)ethylmalic acid <=> 3-(2'-Methylthio)ethylmalic acid (R08620, EC 4.2.1.170). Catalysed by 3-isopropylmalate/(R)-2-methylmalate dehydratase large subunit: leuC.
Links 2-Oxo-5-methylthiopentanoic acid and Homomethionine. 2-Oxo-5-methylthiopentanoic acid + L-Amino acid <=> Homomethionine + 2-Oxo acid (R08622, EC 2.6.1.-). Catalysed by branched-chain amino acid aminotransferase: KUIN1_11950.
2-(3'-Methylthio)propylmalic acid <=> 3-(3'-Methylthio)propylmalic acid (R08624, EC 4.2.1.170). Catalysed by 3-isopropylmalate/(R)-2-methylmalate dehydratase large subunit: leuC.
Links 2-Oxo-6-methylthiohexanoic acid and Dihomomethionine. 2-Oxo-6-methylthiohexanoic acid + L-Amino acid <=> Dihomomethionine + 2-Oxo acid (R08626, EC 2.6.1.-). Catalysed by branched-chain amino acid aminotransferase: KUIN1_11950.
2-(4'-Methylthio)butylmalic acid <=> 3-(4'-Methylthio)butylmalic acid (R08628, EC 4.2.1.170). Catalysed by 3-isopropylmalate/(R)-2-methylmalate dehydratase large subunit: leuC.
2-(5'-Methylthio)pentylmalic acid <=> 3-(5'-Methylthio)pentylmalic acid (R08634, EC 4.2.1.170). Catalysed by 3-isopropylmalate/(R)-2-methylmalate dehydratase large subunit: leuC.
2-(6'-Methylthio)hexylmalic acid <=> 3-(6'-Methylthio)hexylmalic acid (R08641, EC 4.2.1.170). Catalysed by 3-isopropylmalate/(R)-2-methylmalate dehydratase large subunit: leuC.
2-(7'-Methylthio)heptylmalic acid <=> 3-(7'-Methylthio)heptylmalic acid (R08645, EC 4.2.1.170). Catalysed by 3-isopropylmalate/(R)-2-methylmalate dehydratase large subunit: leuC.

[Modules complete in this genome]
Valine/isoleucine biosynthesis, pyruvate => valine / 2-oxobutanoate => isoleucine (M00019)
Ornithine biosynthesis, glutamate => ornithine (M00028)
Citrate cycle, first carbon oxidation, oxaloacetate => 2-oxoglutarate (M00010)
Citrate cycle, second carbon oxidation, 2-oxoglutarate => oxaloacetate (M00011)
Leucine biosynthesis, 2-oxoisovalerate => 2-oxoisocaproate (M00432)
Pyruvate oxidation, pyruvate => acetyl-CoA (M00307)
